S1SBMLmodel (MolecularBioinformatics/NAD-GSMM): Proline synthesis
Organism: Homo sapiens
4 reactions and 2 genes.

- ATP + L-Glutamate -> ADP + L-Glutamyl 5-phosphate in the unknownCompartment2. GLU5Km ATP + L-Glutamate --> ADP + L-Glutamyl 5-phosphate (EC 2.7.2.11), encoded by ALDH18A1.
- L-Glutamyl 5-phosphate + H + NADPH <-> L-Glutamate 5-semialdehyde + NADP + Orthophosphate in the unknownCompartment2. G5SDym L-Glutamyl 5-phosphate + NADPH + H+ --> L-Glutamate 5-semialdehyde + Orthophosphate + NADP+ (EC 1.2.1.41), encoded by ALDH18A1.
- (S)-1-Pyrroline-5-carboxylate + 2 H + NADPH -> NADP + L-Proline in the unknownCompartment2. P5CRm (S)-1-Pyrroline-5-carboxylate + NADPH + H+ --> L-Proline + NADP+ (EC 1.5.1.2), encoded by PYCR1.
- (S)-1-Pyrroline-5-carboxylate + 2 H + NADH -> NAD + L-Proline in the unknownCompartment2. P5CRxm (S)-1-Pyrroline-5-carboxylate + NADH + H+ --> L-Proline + NAD+ (EC 1.5.1.2), encoded by PYCR1.